# Terpenoid backbone biosynthesis - Maribacter sp. MJ134
KEGG pathway mare00900
Organism: Maribacter sp. MJ134 (Prokaryotes > Bacteria > Bacteroidota > Maribacter)
Projected from a reference pathway through KEGG orthologs, so not all of it need apply to this organism.
Only part of this genome's gene assignments is listed here.
Class: Metabolism > Metabolism of terpenoids and polyketides

C10-C20 isoprenoid biosynthesis, bacteria (module M00364, complete in this genome)
1) Dimethylallyl diphosphate + Isopentenyl diphosphate => Geranyl diphosphate. Dimethylallyl diphosphate + Isopentenyl diphosphate <=> Diphosphate + Geranyl diphosphate (R01658, EC 2.5.1.1). Catalysed by geranylgeranyl diphosphate synthase, type II: EJ994_12100.
2) Geranyl diphosphate + Isopentenyl diphosphate => trans,trans-Farnesyl diphosphate. Geranyl diphosphate + Isopentenyl diphosphate <=> Diphosphate + trans,trans-Farnesyl diphosphate (R02003, EC 2.5.1.10). Catalysed by geranylgeranyl diphosphate synthase, type II: EJ994_12100.
3) trans,trans-Farnesyl diphosphate + Isopentenyl diphosphate => Geranylgeranyl diphosphate. trans,trans-Farnesyl diphosphate + Isopentenyl diphosphate <=> Diphosphate + Geranylgeranyl diphosphate (R02061, EC 2.5.1.29). Catalysed by geranylgeranyl diphosphate synthase, type II: EJ994_12100.

C5 isoprenoid biosynthesis, mevalonate pathway (module M00095, partly present)
1) Acetyl-CoA <=> Acetoacetyl-CoA. 2 Acetyl-CoA <=> CoA + Acetoacetyl-CoA (R00238, EC 2.3.1.9). Catalysed by acetyl-CoA C-acetyltransferase: EJ994_02520.
2) Acetoacetyl-CoA + Acetyl-CoA => (S)-3-Hydroxy-3-methylglutaryl-CoA. Reaction R01978.
3) (S)-3-Hydroxy-3-methylglutaryl-CoA => (R)-Mevalonate. Reaction R02082.
4) (R)-Mevalonate => (R)-5-Phosphomevalonate. ATP + (R)-Mevalonate <=> ADP + (R)-5-Phosphomevalonate (R02245, EC 2.7.1.36). Catalysed by mevalonate kinase: EJ994_15945.
5) (R)-5-Phosphomevalonate => (R)-5-Diphosphomevalonate. Reaction R03245.
6) (R)-5-Diphosphomevalonate => Isopentenyl diphosphate. ATP + (R)-5-Diphosphomevalonate <=> ADP + Orthophosphate + Isopentenyl diphosphate + CO2 (R01121, EC 4.1.1.33). Catalysed by diphosphomevalonate decarboxylase: EJ994_15940.
7) Isopentenyl diphosphate <=> Dimethylallyl diphosphate (R01123, EC 5.3.3.2). Catalysed by isopentenyl-diphosphate Delta-isomerase: EJ994_01705.

Further reactions
(S)-3-Hydroxy-3-methylglutaryl-CoA <=> (R)-Mevalonate. (R)-Mevalonate + CoA + 2 NAD+ <=> (S)-3-Hydroxy-3-methylglutaryl-CoA + 2 NADH + 2 H+ (R02081, EC 1.1.1.88). Catalysed by hydroxymethylglutaryl-CoA reductase: EJ994_16255.
D-Glyceraldehyde 3-phosphate + Pyruvate <=> 1-Deoxy-D-xylulose 5-phosphate. Pyruvate + D-Glyceraldehyde 3-phosphate <=> 1-Deoxy-D-xylulose 5-phosphate + CO2 (R05636, EC 2.2.1.7). Catalysed by 1-deoxy-D-xylulose-5-phosphate synthase: EJ994_12170.
trans,trans-Farnesyl diphosphate => di-trans,poly-cis-Undecaprenyl diphosphate. trans,trans-Farnesyl diphosphate + 8 Isopentenyl diphosphate <=> di-trans,poly-cis-Undecaprenyl diphosphate + 8 Diphosphate (R06447, EC 2.5.1.31). Catalysed by undecaprenyl diphosphate synthase: EJ994_09525.
trans,trans-Farnesyl diphosphate => all-trans-Octaprenyl diphosphate. trans,trans-Farnesyl diphosphate + 5 Isopentenyl diphosphate <=> all-trans-Octaprenyl diphosphate + 5 Diphosphate (R09248, EC 2.5.1.90). Catalysed by octaprenyl-diphosphate synthase: EJ994_00665.
S-Farnesyl protein => Protein C-terminal S-farnesyl-L-cysteine. S-Farnesyl protein + H2O <=> Protein C-terminal S-farnesyl-L-cysteine + Peptide (R09845, EC 3.4.24.84). Catalysed by STE24 endopeptidase: EJ994_07050.

Modules complete in this genome
C10-C20 isoprenoid biosynthesis, bacteria (M00364)
